One subsystem of Path2Models BMID000000140420, a genome-scale metabolic model of Hirschia baltica (strain ATCC 49814 / DSM 5838 / IFAM 1418): 1 reaction and 1 gene.
The model assigns no subsystems; reactions are grouped by the KEGG pathway of their KEGG reaction, so a group may be only a fragment of its pathway. Arrows are two-way because the pipeline did not curate directions.

1. Linoleoyl-CoA,hydrogen-donor:oxygen oxidoreductase, EC 1.14.19.-, 1.14.19.3
   2 H2O + gamma-linolenate + an oxidized electron acceptor <-> AH2 + linoleate + dioxygen  (intracellular)
   Genes: MetaCyc_GHMV_1611_MONOMER
   KEGG R07063

Subsystem: Linoleic acid metabolism